SRR9206042.asm1 (Gibbons-Lab/2021_microbiome_course_data): Alternate Carbon Metabolism
Organism: an organism or community that the file does not name
91 reactions and 75 genes.
The model file names no subsystems; reactions are grouped by the subsystem or pathway that their identifiers have in BiGG, VMH, KEGG or MetaCyc, so a group may be only a fragment of its pathway.

reaction | equation | compartment | EC | gene rule | PMID
12PPDt: S-Propane-1,2-diol facilitated transport | (S)-Propane-1,2-diol [extracellular space] <=> (S)-Propane-1,2-diol [cytosol] | several | - | - | -
LCARS: Lacaldehyde reductase (S-propane-1,2-diol forming) | H+ + L-Lactaldehyde + NADH <=> (S)-Propane-1,2-diol + NAD+ | cytosol | 1.1.1.77 | k141_64_74 | -
PPDD: Propanediol dehydratase | (S)-Propane-1,2-diol => H2O + Propanal | cytosol | 4.2.1.28 | - | -
ALDD3y: Aldehyde dehydrogenase (propanal, NADP) | H2O + NADP+ + Propanal => 2 H+ + NADPH + Propionate (n-C3:0) | cytosol | - | k141_56_16 | -
ACCOAL: Acetate-CoA ligase (ADP-forming) | ATP + CoA + Propionate (n-C3:0) => ADP + Phosphate + Propanoyl-CoA | cytosol | 6.2.1.13 | k141_8_50 | -
PPCSCT: Propanoyl-CoA: succinate CoA-transferase | Propanoyl-CoA + Succinate => Propionate (n-C3:0) + Succinyl-CoA | cytosol | 2.8.3.1 | k141_44_553 | -
PPAKr: Propionate kinase | ADP + Propanoyl phosphate <=> ATP + Propionate (n-C3:0) | cytosol | 2.7.2.15 | k141_12_61 | -
MMM: Methylmalonyl-CoA mutase | Succinyl-CoA => (S)-Methylmalonyl-CoA | cytosol | - | k141_56_17 | -
MMCD: Methylmalonyl-CoA decarboxylase | H+ + (S)-Methylmalonyl-CoA => CO2 + Propanoyl-CoA | cytosol | 4.1.1.41, 4.1.1.9 | k141_42_104 | -
PTA2: Phosphate acetyltransferase | Phosphate + Propanoyl-CoA => CoA + Propanoyl phosphate | cytosol | 2.3.1.222, 2.3.1.8 | k141_46_45 | -
MME: Methylmalonyl-CoA epimerase | (R)-Methylmalonyl-CoA <=> (S)-Methylmalonyl-CoA | cytosol | 5.1.99.1 | k141_42_105 | -
MMM2: Methylmalonyl-CoA mutase | Succinyl-CoA => (R)-Methylmalonyl-CoA | cytosol | 5.4.99.2 | k141_56_17 or (k141_56_17 and k141_56_18) | -
OCOAT2r: 3-oxoacid CoA-transferase (Succinyl-CoA: 3-methylbutanoate) | 3-Methylbutanoic acid + Succinyl-CoA <=> Isovaleryl-CoA + Succinate | cytosol | - | k141_44_553 or k141_45_4 | -
13PPDH2: 1,3-propanediol dehydrogenase | 3-Hydroxypropanal + H+ + NADPH <=> 1,3-Propanediol + NADP+ | cytosol | - | k141_56_16 | -
AAMYL: Alpha-amylase | 1,4-alpha-D-glucan => Maltohexaose | cytosol | - | k141_64_276 | -
AMALT4: Amylomaltase (maltohexaose) | Maltose + Maltohexaose => D-Glucose + Maltoheptaose | cytosol | 2.4.1.25 | k141_34_18 | -
MLTG5: Maltodextrin glucosidase (maltoheptaose) | H2O + Maltoheptaose => D-Glucose + Maltohexaose | cytosol | 3.2.1.20 | k141_34_28 | -
MLTG4: Maltodextrin glucosidase (maltohexaose) | H2O + Maltohexaose => D-Glucose + Maltopentaose | cytosol | 3.2.1.20 | k141_34_28 | -
AMALT3: Amylomaltase (maltopentaose) | Maltose + Maltopentaose => D-Glucose + Maltohexaose | cytosol | 2.4.1.25 | k141_34_18 | -
MLTG3: Maltodextrin glucosidase (maltopentaose) | H2O + Maltopentaose => D-Glucose + Maltotetraose | cytosol | 3.2.1.20, 3.2.1.74 | k141_34_28 | -
AMALT2: Amylomaltase (maltotetraose) | Maltose + Maltotetraose => D-Glucose + Maltopentaose | cytosol | 2.4.1.25 | k141_34_18 | -
MLTG2: Maltodextrin glucosidase (maltotetraose) | H2O + Maltotetraose => D-Glucose + Maltotriose | cytosol | - | k141_34_28 | -
AMALT1: Amylomaltase (maltotriose) | Maltose + Maltotriose => D-Glucose + Maltotetraose | cytosol | 2.4.1.25 | k141_34_18 | -
MLTG1: Maltodextrin glucosidase (maltotriose) | H2O + Maltotriose => D-Glucose + Maltose | cytosol | 3.2.1.20 | k141_32_139 or k141_34_28 | -
MTI: Maltose trehalose isomerase | Trehalose <=> Maltose | cytosol | 5.4.99.16 | k141_34_26 | -
ACM6PH: N-acetylmuramate 6-phosphate hydrolase | N-acetylmuramate 6-phosphate + H2O => N-Acetyl-D-glucosamine 6-phosphate + D-Lactate | cytosol | 4.2.1.126 | k141_56_22 | -
AMANAPEr: N-acetylmannosamine 6-phosphate epimerase | N-Acetyl-D-mannosamine 6-phosphate <=> N-Acetyl-D-glucosamine 6-phosphate | cytosol | 5.1.3.9 | - | -
ALCD1: Alcohol dehydrogenase (methanol) | Methanol + NAD+ <=> Formaldehyde + H+ + NADH | cytosol | 1.1.1.244 | k141_46_121 or k141_64_74 | -
ALCD19: Alcohol dehydrogenase (glycerol) | D-Glyceraldehyde + H+ + NADH <=> Glycerol + NAD+ | cytosol | 1.1.1.21, 1.1.1.72 | k141_64_74 or k141_8_136 | -
GLYK: Glycerol kinase | ATP + Glycerol => ADP + Glycerol 3-phosphate + H+ | cytosol | 2.7.1.30 | k141_57_76 | -
G3PD2: Glycerol-3-phosphate dehydrogenase (NADP) | Glycerol 3-phosphate + NADP+ <=> Dihydroxyacetone phosphate + H+ + NADPH | cytosol | 1.1.1.94 | k141_8_3 | -
ALKP: Alkaline phosphatase | Dihydroxyacetone phosphate + H2O => Dihydroxyacetone + Phosphate | cytosol | 3.1.3.1, 3.1.3.2 | k141_39_29 or k141_3_8 or k141_42_20 | -
DHAPT: Dihydroxyacetone phosphotransferase | Dihydroxyacetone + Phosphoenolpyruvate => Dihydroxyacetone phosphate + Pyruvate | cytosol | 2.7.1.121 | k141_37_62 or (k141_37_61 and k141_37_62) | -
RMPA: Rhamnulose-1-phosphate aldolase | L-Rhamnulose 1-phosphate <=> Dihydroxyacetone phosphate + L-Lactaldehyde | cytosol | 4.1.2.19 | k141_64_72 or k141_64_76 | -
TGBPA: Tagatose-bisphosphate aldolase | D-Tagatose 1,6-biphosphate <=> Dihydroxyacetone phosphate + Glyceraldehyde 3-phosphate | cytosol | 4.1.2.40 | k141_44_293 | -
ALCD4: Alcohol dehydrogenase (butanol) | Butanol + NAD+ <=> Butanal + H+ + NADH | cytosol | 1.1.1.- | k141_64_74 | -
ALDD4: Aldehyde dehydrogenase (butanal, NAD) | Butanal + H2O + NAD+ => Butyrate (n-C4:0) + 2 H+ + NADH | cytosol | - | - | -
AMANK: N-acetyl-D-mannosamine kinase | N-Acetyl-D-mannosamine + ATP => N-Acetyl-D-mannosamine 6-phosphate + ADP + H+ | cytosol | 2.7.1.60 | k141_44_203 | -
ARAI: L-arabinose isomerase | L-Arabinose <=> L-Ribulose | cytosol | 5.3.1.4, 5.3.1.5 | - | -
RBK_L1: L-ribulokinase (L-ribulose) | ATP + L-Ribulose => ADP + H+ + L-Ribulose 5-phosphate | cytosol | 2.7.1.16 | k141_57_147 | -
RBP4E: L-ribulose-phosphate 4-epimerase | L-Ribulose 5-phosphate <=> D-Xylulose 5-phosphate | cytosol | 5.1.3.4 | k141_46_68 | -
BGLA1: 6-phospho-beta-glucosidase | 6-Phospho-beta-D-glucosyl-(1,4)-D-glucose + H2O => D-Glucose 6-phosphate + D-Glucose | cytosol | - | - | -
PGMT: Phosphoglucomutase | D-Glucose 1-phosphate <=> D-Glucose 6-phosphate | cytosol | 5.4.2.2, 5.4.2.5, 5.4.2.8 | k141_42_20 or k141_42_61 or k141_57_187 or k141_57_22 | -
CDGUNPD: 3,5-cyclic-nucleotide phosphodiesterase | Cyclic diguanosine monophosphate + H2O => 5-Phosphoguanylyl(3->5)guanosine + H+ | cytosol | - | k141_44_194 or k141_44_202 or k141_44_54 or k141_44_67 | -
DTARTD: D(-)-tartrate dehydratase | D-tartrate => H2O + Oxaloacetate | cytosol | 4.2.1.81 | k141_44_294 | -
F1PP: D-fructose 1-phosphate phosphatase | D-Fructose 1-phosphate + H2O => D-Fructose + Phosphate | cytosol | - | k141_42_20 | -
HEX7: Hexokinase (D-fructose:ATP) | ATP + D-Fructose => ADP + D-Fructose 6-phosphate + H+ | cytosol | 2.7.1.1, 2.7.1.4 | k141_44_118 or k141_44_203 or k141_44_227 or k141_8_104 | -
F6PP: D-fructose 6-phosphate phosphatase | D-Fructose 6-phosphate + H2O => D-Fructose + Phosphate | cytosol | - | k141_42_20 | -
M1PD: Mannitol-1-phosphate 5-dehydrogenase | D-Mannitol 1-phosphate + NAD+ <=> D-Fructose 6-phosphate + H+ + NADH | cytosol | 1.1.1.17 | k141_57_15 | -
MAN6PI: Mannose-6-phosphate isomerase | D-Mannose 6-phosphate <=> D-Fructose 6-phosphate | cytosol | 5.3.1.8 | k141_34_14 or k141_46_91 | -
SBTPD: Sorbitol-6-phosphate dehydrogenase | NAD+ + D-Sorbitol 6-phosphate <=> D-Fructose 6-phosphate + H+ + NADH | cytosol | 1.1.1.140 | - | -
FFSD: Beta-fructofuranosidase | H2O + Sucrose 6-phosphate => D-Fructose + D-Glucose 6-phosphate | cytosol | 3.2.1.26 | - | -
FRUK: Fructose-1-phosphate kinase | ATP + D-Fructose 1-phosphate => ADP + D-Fructose 1,6-bisphosphate + H+ | cytosol | 2.7.1.56 | k141_44_227 | -
G6PDA: Glucosamine-6-phosphate deaminase | D-Glucosamine 6-phosphate + H2O => D-Fructose 6-phosphate + Ammonium | cytosol | 3.5.99.6 | k141_46_87 or k141_46_88 | -
GALM2pp: Aldose-1-epimerase | Beta D-Galactose => D-Galactose | periplasm | 5.1.3.3 | k141_45_22 | -
GALS3: A-galactosidase (melibiose) | H2O + Melibiose => D-Galactose + D-Glucose | cytosol | 3.2.1.22 | k141_64_95 | -
GALKr: Galactokinase | ATP + D-Galactose <=> ADP + Alpha-D-Galactose 1-phosphate + H+ | cytosol | 2.7.1.6 | k141_46_79 | -
GLTPD: Galactitol-1-phosphate dehydrogenase | Galactitol 1-phosphate + NAD+ <=> H+ + NADH + D-Tagatose 6-phosphate | cytosol | 1.1.1.251 | - | -
PFK_2: Phosphofructokinase | ATP + D-Tagatose 6-phosphate => ADP + H+ + D-Tagatose 1,6-biphosphate | cytosol | 2.7.1.11, 2.7.1.144, 2.7.1.56 | k141_42_144 or k141_8_105 | -
GLYCTO2: Glycolate oxidase | Glycolate + Ubiquinone-8 => Glyoxylate + Ubiquinol-8 | cytosol | - | - | -
GLYCTO3: Glycolate oxidase | Glycolate + Menaquinone 8 => Glyoxylate + Menaquinol 8 | cytosol | - | - | -
HPYRI: Hydroxypyruvate isomerase | Hydroxypyruvate <=> 2-Hydroxy-3-oxopropanoate | cytosol | 5.3.1.22 | - | -
TRSARr: Tartronate semialdehyde reductase | 2-Hydroxy-3-oxopropanoate + H+ + NADH <=> (R)-Glycerate + NAD+ | cytosol | 1.1.1.60 | - | -
HPYRRx: Hydroxypyruvate reductase (NADH) | H+ + Hydroxypyruvate + NADH => (R)-Glycerate + NAD+ | cytosol | 1.1.1.26, 1.1.1.29, 1.1.1.81 | k141_42_55 or k141_44_402 or k141_57_116 or k141_8_41 | -
HPYRRy: Hydroxypyruvate reductase (NADPH) | H+ + Hydroxypyruvate + NADPH => (R)-Glycerate + NADP+ | cytosol | 1.1.1.79, 1.1.1.81 | k141_57_116 | -
INOSTO: Myo-Inositol:oxygen oxidoreductase | Myo-Inositol + O2 <=> D-Glucuronate + H2O + H+ | cytosol | 1.13.99.1 | - | -
LACZ: B-galactosidase | H2O + Lactose => D-Galactose + D-Glucose | cytosol | 3.2.1.108, 3.2.1.23 | k141_64_7 or k141_6_68 | -
LACZpp: B-galactosidase | H2O + Lactose => D-Galactose + D-Glucose | periplasm | 3.2.1.108, 3.2.1.23 | k141_44_255 or k141_6_69 | -
LYXI: Lyxose isomerase | L-Lyxose => L-Xylulose | cytosol | 5.3.1.- | k141_64_73 | -
XYLK2: L-xylulokinase | ATP + L-Xylulose => ADP + H+ + L-Xylulose 5-phosphate | cytosol | 2.7.1.53 | k141_57_147 | -
X5PL3E: L-xylulose 5-phosphate 3-epimerase | L-Xylulose 5-phosphate => L-Ribulose 5-phosphate | cytosol | 5.-.-.-, 5.1.3.22 | - | -
OBTFL: 2-Oxobutanoate formate lyase | 2-Oxobutanoate + CoA => Formate + Propanoyl-CoA | cytosol | 2.3.1.54 | k141_44_236 or k141_45_17 or k141_45_18 or (k141_44_235 and k141_44_236) or (k141_44_235 and k141_45_18) or (k141_45_17 and k141_45_18) | -
PMANM: Phosphomannomutase | D-Mannose 1-phosphate <=> D-Mannose 6-phosphate | cytosol | 5.4.2.8 | k141_57_187 or k141_57_22 | -
PPDOy: Propane-1,2-diol:NADP+ 1-oxidoreductase | H+ + D-Lactaldehyde + NADPH => (R)-Propane-1,2-diol + NADP+ | cytosol | 1.1.1 | k141_32_97 or k141_57_113 | -
PPM: Phosphopentomutase | Alpha-D-Ribose 1-phosphate <=> Alpha-D-Ribose 5-phosphate | cytosol | 5.4.2.2, 5.4.2.7 | k141_57_187 or k141_57_22 | -
PPM2: Phosphopentomutase 2 (deoxyribose) | 2-Deoxy-D-ribose 1-phosphate <=> 2-Deoxy-D-ribose 5-phosphate | cytosol | 5.4.2.7 | - | -
DRPA: Deoxyribose-phosphate aldolase | 2-Deoxy-D-ribose 5-phosphate => Acetaldehyde + Glyceraldehyde 3-phosphate | cytosol | 4.1.2.4 | k141_44_137 | -
ALDD2y: Aldehyde dehydrogenase (acetaldehyde, NADP) | Acetaldehyde + H2O + NADP+ => Acetate + 2 H+ + NADPH | cytosol | 1.2.1.-, 1.2.1.4, 1.2.1.5 | k141_56_16 | -
RMI: L-rhamnose isomerase | L-Rhamnose <=> L-Rhamnulose | cytosol | 5.3.1.14 | k141_64_73 | -
RMK: Rhamnulokinase | ATP + L-Rhamnulose => ADP + H+ + L-Rhamnulose 1-phosphate | cytosol | 2.7.1.5 | k141_64_72 | -
RU5PP: Ribulose-5-Phosphate Phosphatase | H2O + D-Ribulose 5-phosphate => Phosphate + D-Ribulose | cytosol | - | k141_42_20 | -
SUCR: Sucrose hydrolyzing enzyme | H2O + Sucrose => D-Fructose + D-Glucose | cytosol | 2.4.1.10, 2.4.1.4, 2.4.1.9, 3.2.1.10, 3.2.1.20, 3.2.1.26, 3.2.1.48 | k141_34_27 or k141_34_28 | -
TRE6PH: Trehalose-6-phosphate hydrolase | H2O + Alpha,alpha'-Trehalose 6-phosphate => D-Glucose 6-phosphate + D-Glucose | cytosol | 3.2.1.122, 3.2.1.93 | k141_34_26 or k141_34_28 | -
TRE6PP: Trehalose-phosphatase | H2O + Alpha,alpha'-Trehalose 6-phosphate => Phosphate + Trehalose | cytosol | 3.1.3.12 | k141_12_61 | -
UDPG4E: UDPglucose 4-epimerase | UDPglucose <=> UDPgalactose | cytosol | 5.1.3.2 | k141_32_70 or k141_44_51 or k141_64_191 | -
VCOAD: Acyl-CoA dehydrogenase (pentanoyl-CoA) | FAD + Pentanoyl-CoA <=> FADH2 + Pent-2-enoyl-CoA | cytosol | - | k141_42_154 | -
XYLK: Xylulokinase | ATP + D-Xylulose => ADP + H+ + D-Xylulose 5-phosphate | cytosol | 2.7.1.17 | k141_57_147 | -
GNK: Gluconokinase | ATP + D-Gluconate => 6-Phospho-D-gluconate + ADP + H+ | cytosol | 2.7.1.12 | k141_57_147 | -
GNP: Phosphogluconate phosphatase | 6-Phospho-D-gluconate + H2O => D-Gluconate + Phosphate | cytosol | - | k141_42_20 | -
PACCOAL: Phenylacetate-CoA ligase | ATP + CoA + Phenylacetic acid => AMP + Phenylacetyl-CoA + Diphosphate | cytosol | 6.2.1.30 | k141_64_17 | -
PACOAT: Phenylacetyl-CoA thioesterase | H2O + Phenylacetyl-CoA => CoA + H+ + Phenylacetic acid | cytosol | - | - | -

Genes: k141_56_16, k141_64_276, k141_8_50, k141_56_22, k141_46_121, k141_64_74, k141_8_136, k141_39_29, k141_3_8, k141_42_20, k141_34_18, k141_44_203, k141_44_194, k141_44_202, k141_44_54, k141_44_67, k141_37_62, k141_37_61, k141_44_137, k141_44_294, k141_44_227, k141_8_3, k141_46_87, k141_46_88, k141_46_79, k141_45_22, k141_64_95, k141_57_76, k141_57_147, k141_44_118, k141_8_104, k141_42_55, k141_44_402, k141_57_116, k141_8_41, k141_64_7, k141_6_68, k141_44_255, k141_6_69, k141_64_73, k141_57_15, k141_34_14, k141_46_91, k141_32_139, k141_34_28, k141_42_104, k141_42_105, k141_56_17, k141_56_18, k141_34_26, k141_44_236, k141_45_17, k141_45_18, k141_44_235, k141_44_553, k141_45_4, k141_64_17, k141_42_144, k141_8_105, k141_42_61, k141_57_187, k141_57_22, k141_12_61, k141_32_97, k141_57_113, k141_46_45, k141_46_68, k141_64_72, k141_64_76, k141_34_27, k141_44_293, k141_32_70, k141_44_51, k141_64_191, k141_42_154